Streptococcus_ratti_FA-1_=_DSM_20564_SEED_model (opencobra/COBRA.papers): Pentose phosphate pathway
Organism: Streptococcus ratti
10 reactions and 14 genes.
The model file names no subsystems; reactions are grouped by the subsystem or pathway that their identifiers have in BiGG, VMH, KEGG or MetaCyc, so a group may be only a fragment of its pathway.

1. 2 dehydro 3 deoxy D gluconate 6 phosphate D glyceraldehyde 3 phosphate lyase (rxn03884_c0), EC 4.1.2.-, 4.1.2.14
   2-Keto-3-deoxy-6-phosphogluconate <-> Pyruvate + Glyceraldehyde3-phosphate  (cytosol_0)
   Genes: (SRA_RS03085 or SRA_RS09220) and (SRA_RS09220 or SRA_RS03085)

2. 2 deoxy D ribose 5 phosphate acetaldehyde lyase D glyceraldehyde 3 phosphate forming (rxn00784_c0), EC 4.1.2.4
   deoxyribose-5-phosphate <-> Acetaldehyde + Glyceraldehyde3-phosphate  (cytosol_0)
   Genes: SRA_RS05235

3. Sedoheptulose 7 phosphate D glyceraldehyde 3 phosphate glycolaldehyde transferase (rxn01200_c0), EC 2.2.1.1
   Glyceraldehyde3-phosphate + Sedoheptulose7-phosphate <-> ribose-5-phosphate + D-Xylulose5-phosphate  (cytosol_0)
   Genes: SRA_RS08120

4. D ribose 5 phosphate aldose ketose isomerase (rxn00777_c0), EC 5.3.1.6
   ribose-5-phosphate <-> D-Ribulose5-phosphate  (cytosol_0)
   Genes: SRA_RS05745 or SRA_RS07505

5. D-Ribulose-5-phosphate 3-epimerase (rxn01116_c0), EC 5.1.3.1
   D-Ribulose5-phosphate <-> D-Xylulose5-phosphate  (cytosol_0)
   Genes: SRA_RS07725 or SRA_RS07510 or SRA_RS08070

6. D Xylulose 5 phosphate D glyceraldehyde 3 phosphate lyase adding phosphate acetyl phosphate forming (rxn01187_c0), EC 4.1.2.22, 4.1.2.9
   Phosphate + D-Xylulose5-phosphate -> H2O + Glyceraldehyde3-phosphate + Acetylphosphate  (cytosol_0)
   Genes: SRA_RS08210

7. ATP D ribose 5 phosphate diphosphotransferase (rxn00770_c0), EC 2.7.6.1
   ATP + ribose-5-phosphate <-> AMP + H+ + PRPP  (cytosol_0)
   Genes: SRA_RS01930 or SRA_RS04770

8. D-Ribose 1,5-phosphomutase (rxn00778_c0), EC 5.4.2.2, 5.4.2.7
   Ribose 1-phosphate <-> ribose-5-phosphate  (cytosol_0)
   Genes: SRA_RS05740

9. 6-Phospho-D-glucono-1,5-lactone lactonohydrolase (rxn01476_c0), EC 3.1.1.31
   H2O + 6-phospho-D-glucono-1-5-lactone -> H+ + 6-Phospho-D-gluconate  (cytosol_0)
   Genes: SRA_RS06130

10. 2-Deoxy-D-ribose 1-phosphate 1,5-phosphomutase (rxn01986_c0), EC 5.4.2.7
   deoxyribose-1-phosphate <-> deoxyribose-5-phosphate  (cytosol_0)
   Genes: SRA_RS05740

Genes: SRA_RS03085, SRA_RS09220, SRA_RS05745, SRA_RS07505, SRA_RS07725, SRA_RS07510, SRA_RS08070, SRA_RS06130, SRA_RS05740, SRA_RS05235, SRA_RS01930, SRA_RS04770, SRA_RS08210, SRA_RS08120